Reactions with no subsystem in Kamptonema formosum PCC 10802 (part 2 of 3)
Subsystem of Oscillatoria_sp__PCC_10802_net_KBase_model (jackmeersman/ComputationalBiologyResearch), a genome-scale metabolic model of Kamptonema formosum PCC 10802. It holds 389 reactions and 366 genes.

reaction | equation | compartment | EC | gene rule | PMID
rxn08799_c0: Lysophospholipase L1 (2-acylglycerophosphotidate, n-C16:0) (periplasm) | H2O + 1-hexadecanoyl-sn-glycerol 3-phosphate <=> 2 H+ + Glycerol-3-phosphate + Palmitate | cytosol_0 | 3.1.1.5 | kb|g.30872.CDS.6151 | -
rxn08551_c0: glycerol-3-phosphate acyltransferase (C18:0) | H+ + Glycerol-3-phosphate + Octadecanoyl-ACP => ACP + 1-octadecanoyl-sn-glycerol 3-phosphate | cytosol_0 | 2.3.1.15 | (kb|g.30872.CDS.5524) and (kb|g.30872.CDS.2476) | -
rxn08801_c0: Lysophospholipase L1 (2-acylglycerophosphotidate, n-C18:0) (periplasm) | H2O + 1-octadecanoyl-sn-glycerol 3-phosphate <=> H+ + Glycerol-3-phosphate + ocdca | cytosol_0 | 3.1.1.5 | kb|g.30872.CDS.6151 | -
rxn09111_c0: Phosphatidylglycerol synthase (n-C16:0) | Glycerol-3-phosphate + CDP-1,2-dihexadecanoylglycerol <=> CMP + Phosphatidylglycerophosphate dihexadecanoyl | cytosol_0 | 2.7.8.5 | kb|g.30872.CDS.2378 | -
rxn09114_c0: Phosphatidylglycerol synthase (n-C18:1) | Glycerol-3-phosphate + CDP-1,2-dioctadec-11-enoylglycerol <=> CMP + Phosphatidylglycerophosphate dioctadec-11-enoyl | cytosol_0 | 2.7.8.5 | kb|g.30872.CDS.2378 | -
rxn08822_c0: Lysophospholipase L2 (2-acylglycerophosphotidate, n-C18:0) | H2O + 2-octadecanoyl-sn-glycerol 3-phosphate <=> 2 H+ + Glycerol-3-phosphate + ocdca | cytosol_0 | 3.1.1.5 | kb|g.30872.CDS.6151 | -
rxn08821_c0: Lysophospholipase L2 (2-acylglycerophosphotidate, n-C16:1) | H2O + 2-hexadec-9-enoyl-sn-glycerol 3-phosphate <=> 2 H+ + Glycerol-3-phosphate + hexadecenoate | cytosol_0 | 3.1.1.5 | kb|g.30872.CDS.6151 | -
rxn08820_c0: Lysophospholipase L2 (2-acylglycerophosphotidate, n-C16:0) | H2O + 2-hexadecanoyl-sn-glycerol 3-phosphate <=> 2 H+ + Glycerol-3-phosphate + Palmitate | cytosol_0 | 3.1.1.5 | kb|g.30872.CDS.6151 | -
rxn08547_c0: glycerol-3-phosphate acyltransferase (C14:0) | Glycerol-3-phosphate + Myristoyl-ACP => ACP + 1-tetradecanoyl-sn-glycerol 3-phosphate | cytosol_0 | 2.3.1.15 | (kb|g.30872.CDS.5524) and (kb|g.30872.CDS.2476) | -
rxn10212_c0: myristoyl-1-acylglycerol-3-phosphate O-acyltransferase | H+ + Myristoyl-CoA + 1-tetradecanoyl-sn-glycerol 3-phosphate => CoA + 1,2-ditetradecanoyl-sn-glycerol 3-phosphate | cytosol_0 | 2.3.1.51 | kb|g.30872.CDS.2466 | -
rxn08307_c0: CDP-diacylglycerol synthetase (n-C14:0) | CTP + 1,2-ditetradecanoyl-sn-glycerol 3-phosphate <=> PPi + H+ + CDP-1,2-ditetradecanoylglycerol | cytosol_0 | 2.7.7.41 | kb|g.30872.CDS.8775 | -
rxn09109_c0: Phosphatidylglycerol synthase (n-C14:0) | Glycerol-3-phosphate + CDP-1,2-ditetradecanoylglycerol <=> CMP + Phosphatidylglycerophosphate ditetradecanoyl | cytosol_0 | 2.7.8.5 | kb|g.30872.CDS.2378 | -
rxn08295_c0: diacylglycerol kinase (n-C14:0) | ATP + 1,2-Diacyl-sn-glycerol ditetradecanoyl <=> ADP + 1,2-ditetradecanoyl-sn-glycerol 3-phosphate | cytosol_0 | 2.7.1.107 | kb|g.30872.CDS.3394 | -
rxn08797_c0: Lysophospholipase L1 (2-acylglycerophosphotidate, n-C14:0) (periplasm) | H2O + 1-tetradecanoyl-sn-glycerol 3-phosphate <=> H+ + Glycerol-3-phosphate + Myristic acid | cytosol_0 | 3.1.1.5 | kb|g.30872.CDS.6151 | -
rxn08552_c0: glycerol-3-phosphate acyltransferase (C18:1) | 2 H+ + Glycerol-3-phosphate + Octadecenoyl-ACP => ACP + 1-octadec-11-enoyl-sn-glycerol 3-phosphate | cytosol_0 | 2.3.1.15 | (kb|g.30872.CDS.5524) and (kb|g.30872.CDS.2476) | -
rxn08089_c0: 1-octadec-7-enoyl-sn-glycerol 3-phosphate O-acyltransferase (n-C18:1) | H+ + Octadecenoyl-ACP + 1-octadec-11-enoyl-sn-glycerol 3-phosphate => ACP + 1,2-dioctadec-11-enoyl-sn-glycerol 3-phosphate | cytosol_0 | 2.3.1.51 | kb|g.30872.CDS.2466 | -
rxn08300_c0: diacylglycerol kinase (n-C18:1) | ATP + 1,2-Diacyl-sn-glycerol dioctadec-11-enoyl <=> ADP + 1,2-dioctadec-11-enoyl-sn-glycerol 3-phosphate | cytosol_0 | 2.7.1.107 | kb|g.30872.CDS.3394 | -
rxn08312_c0: CDP-diacylglycerol synthetase (n-C18:1) | CTP + 1,2-dioctadec-11-enoyl-sn-glycerol 3-phosphate <=> PPi + H+ + CDP-1,2-dioctadec-11-enoylglycerol | cytosol_0 | 2.7.7.41 | kb|g.30872.CDS.8775 | -
rxn09110_c0: Phosphatidylglycerol synthase (n-C14:1) | Glycerol-3-phosphate + CDP-1,2-ditetradec-7-enoylglycerol <=> CMP + Phosphatidylglycerophosphate ditetradec-7-enoyl | cytosol_0 | 2.7.8.5 | kb|g.30872.CDS.2378 | -
rxn08818_c0: Lysophospholipase L2 (2-acylglycerophosphotidate, n-C14:0) | H2O + 2-tetradecanoyl-sn-glycerol 3-phosphate <=> 2 H+ + Glycerol-3-phosphate + Myristic acid | cytosol_0 | 3.1.1.5 | kb|g.30872.CDS.6151 | -
rxn08548_c0: glycerol-3-phosphate acyltransferase (C14:1) | 2 H+ + Glycerol-3-phosphate + Tetradecenoyl-ACP => ACP + 1-tetradec-7-enoyl-sn-glycerol 3-phosphate | cytosol_0 | 2.3.1.15 | (kb|g.30872.CDS.5524) and (kb|g.30872.CDS.2476) | -
rxn08798_c0: Lysophospholipase L1 (2-acylglycerophosphotidate, n-C14:1) (periplasm) | H2O + 1-tetradec-7-enoyl-sn-glycerol 3-phosphate => 2 H+ + Glycerol-3-phosphate + tetradecenoate | cytosol_0 | 3.1.1.5 | kb|g.30872.CDS.6151 | -
rxn10202_c0: glycerol 3 phosphate acyl coa acyltransferase 16 0 | H+ + Glycerol-3-phosphate + Palmitoyl-CoA => CoA + 1-hexadecanoyl-sn-glycerol 3-phosphate | cytosol_0 | 2.3.1.15 | (kb|g.30872.CDS.2476) and (kb|g.30872.CDS.5524) | -
rxn08086_c0: 1-hexadecanoyl-sn-glycerol 3-phosphate O-acyltransferase (n-C16:0) | H+ + Palmitoyl-ACP + 1-hexadecanoyl-sn-glycerol 3-phosphate => ACP + 1,2-dihexadecanoyl-sn-glycerol 3-phosphate | cytosol_0 | 2.3.1.51 | kb|g.30872.CDS.2466 | -
rxn08297_c0: diacylglycerol kinase (n-C16:0) | ATP + 1,2-Diacyl-sn-glycerol dihexadecanoyl <=> ADP + 1,2-dihexadecanoyl-sn-glycerol 3-phosphate | cytosol_0 | 2.7.1.107 | kb|g.30872.CDS.3394 | -
rxn08309_c0: CDP-diacylglycerol synthetase (n-C16:0) | CTP + 1,2-dihexadecanoyl-sn-glycerol 3-phosphate <=> PPi + H+ + CDP-1,2-dihexadecanoylglycerol | cytosol_0 | 2.7.7.41 | kb|g.30872.CDS.8775 | -
rxn10211_c0: palmitoyl-1-acylglycerol-3-phosphate O-acyltransferase | Palmitoyl-CoA + 1-hexadecanoyl-sn-glycerol 3-phosphate => CoA + 1,2-dihexadecanoyl-sn-glycerol 3-phosphate | cytosol_0 | 2.3.1.51 | kb|g.30872.CDS.2466 | -
rxn08550_c0: glycerol-3-phosphate acyltransferase (C16:1) | 2 H+ + Glycerol-3-phosphate + Hexadecenoyl-ACP => ACP + 1-hexadec-9-enoyl-sn-glycerol 3-phosphate | cytosol_0 | 2.3.1.15 | (kb|g.30872.CDS.2476) and (kb|g.30872.CDS.5524) | -
rxn08087_c0: 1-hexadec-7-enoyl-sn-glycerol 3-phosphate O-acyltransferase (n-C16:1) | H+ + Hexadecenoyl-ACP + 1-hexadec-9-enoyl-sn-glycerol 3-phosphate => ACP + 1,2-dihexadec-9-enoyl-sn-glycerol 3-phosphate | cytosol_0 | 2.3.1.51 | kb|g.30872.CDS.2466 | -
rxn08310_c0: CDP-diacylglycerol synthetase (n-C16:1) | CTP + 1,2-dihexadec-9-enoyl-sn-glycerol 3-phosphate <=> PPi + H+ + CDP-1,2-dihexadec-9-enoylglycerol | cytosol_0 | 2.7.7.41 | kb|g.30872.CDS.8775 | -
rxn09112_c0: Phosphatidylglycerol synthase (n-C16:1) | Glycerol-3-phosphate + CDP-1,2-dihexadec-9-enoylglycerol <=> CMP + Phosphatidylglycerophosphate dihexadec-9-enoyl | cytosol_0 | 2.7.8.5 | kb|g.30872.CDS.2378 | -
rxn08298_c0: diacylglycerol kinase (n-C16:1) | ATP + 1,2-Diacyl-sn-glycerol dihexadec-9-enoyl <=> ADP + 1,2-dihexadec-9-enoyl-sn-glycerol 3-phosphate | cytosol_0 | 2.7.1.107 | kb|g.30872.CDS.3394 | -
rxn08800_c0: Lysophospholipase L1 (2-acylglycerophosphotidate, n-C16:1) (periplasm) | H2O + 1-hexadec-9-enoyl-sn-glycerol 3-phosphate <=> 2 H+ + Glycerol-3-phosphate + hexadecenoate | cytosol_0 | 3.1.1.5 | kb|g.30872.CDS.6151 | -
rxn08549_c0: glycerol-3-phosphate acyltransferase (C16:0) | 2 H+ + Glycerol-3-phosphate + Palmitoyl-ACP => ACP + 1-hexadecanoyl-sn-glycerol 3-phosphate | cytosol_0 | 2.3.1.15 | (kb|g.30872.CDS.5524) and (kb|g.30872.CDS.2476) | -
rxn09108_c0: Phosphatidylglycerol synthase (n-C12:0) | Glycerol-3-phosphate + CDP-1,2-didodecanoylglycerol <=> CMP + Phosphatidylglycerophosphate didodecanoyl | cytosol_0 | 2.7.8.5 | kb|g.30872.CDS.2378 | -
rxn08807_c0: Lysophospholipase L1 (2-acylglycerophosphoethanolamine, n-C16:1) (periplasm) | H2O + 1-Acyl-sn-glycero-3-phosphoethanolamine hexadec-9-enoyl <=> H+ + Glycerophosphoethanolamine + hexadecenoate | cytosol_0 | 3.1.1.5 | kb|g.30872.CDS.6151 | -
rxn08838_c0: Lysophospholipase L2 (2-acylglycerophosphoethanolamine, n-C12:0) | H2O + 2-Acyl-sn-glycero-3-phosphoethanolamine dodecanoyl <=> H+ + Glycerophosphoethanolamine + ddca | cytosol_0 | 3.1.1.5 | kb|g.30872.CDS.6151 | -
rxn08809_c0: Lysophospholipase L1 (2-acylglycerophosphoethanolamine, n-C18:1) (periplasm) | H2O + L-2-Lysophosphatidylethanolamine <=> H+ + Glycerophosphoethanolamine + octadecenoate | cytosol_0 | 3.1.1.5 | kb|g.30872.CDS.6151 | -
rxn08841_c0: Lysophospholipase L2 (2-acylglycerophosphoethanolamine, n-C16:0) | H2O + 2-Acyl-sn-glycero-3-phosphoethanolamine (n-C16:0) <=> H+ + Palmitate + Glycerophosphoethanolamine | cytosol_0 | 3.1.1.5 | kb|g.30872.CDS.6151 | -
rxn08813_c0: Lysophospholipase L1 (2-acylglycerophosphoglycerol, n-C16:0) (periplasm) | H2O + 1-Acyl-sn-glycero-3-phosphoglycerol hexadecanoyl <=> H+ + Palmitate + Glycerophosphoglycerol | cytosol_0 | 3.1.1.5 | kb|g.30872.CDS.6151 | -
rxn08848_c0: Lysophospholipase L2 (2-acylglycerophosphoglycerol, n-C16:0) | H2O + 2-Acyl-sn-glycero-3-phosphoglycerol hexadecanoyl <=> H+ + Palmitate + Glycerophosphoglycerol | cytosol_0 | 3.1.1.5 | kb|g.30872.CDS.6151 | -
rxn08806_c0: Lysophospholipase L1 (2-acylglycerophosphoethanolamine, n-C16:0) (periplasm) | H2O + 1-Acyl-sn-glycero-3-phosphoethanolamine hexadecanoyl <=> H+ + Palmitate + Glycerophosphoethanolamine | cytosol_0 | 3.1.1.5 | kb|g.30872.CDS.6151 | -
rxn08844_c0: Lysophospholipase L2 (2-acylglycerophosphoethanolamine, n-C18:1) | H2O + 2-Acyl-sn-glycero-3-phosphoethanolamine octadec-11-enoyl <=> H+ + Glycerophosphoethanolamine + octadecenoate | cytosol_0 | 3.1.1.5 | kb|g.30872.CDS.6151 | -
rxn08839_c0: Lysophospholipase L2 (2-acylglycerophosphoethanolamine, n-C14:0) | H2O + 2-Acyl-sn-glycero-3-phosphoethanolamine tetradecanoyl <=> H+ + Glycerophosphoethanolamine + Myristic acid | cytosol_0 | 3.1.1.5 | kb|g.30872.CDS.6151 | -
rxn08843_c0: Lysophospholipase L2 (2-acylglycerophosphoethanolamine, n-C18:0) | H2O + 2-Acyl-sn-glycero-3-phosphoethanolamine (n-C18:0) <=> H+ + Glycerophosphoethanolamine + ocdca | cytosol_0 | 3.1.1.5 | kb|g.30872.CDS.6151 | -
rxn08804_c0: Lysophospholipase L1 (2-acylglycerophosphoethanolamine, n-C14:0) (periplasm) | H2O + 1-Acyl-sn-glycero-3-phosphoethanolamine tetradecanoyl <=> H+ + Glycerophosphoethanolamine + Myristic acid | cytosol_0 | 3.1.1.5 | kb|g.30872.CDS.6151 | -
rxn08803_c0: Lysophospholipase L1 (2-acylglycerophosphoethanolamine, n-C12:0) (periplasm) | H2O + 1-Acyl-sn-glycero-3-phosphoethanolamine dodecanoyl <=> H+ + Glycerophosphoethanolamine + ddca | cytosol_0 | 3.1.1.5 | kb|g.30872.CDS.6151 | -
rxn08805_c0: Lysophospholipase L1 (2-acylglycerophosphoethanolamine, n-C14:1) (periplasm) | H2O + 1-Acyl-sn-glycero-3-phosphoethanolamine tetradec-7-enoyl <=> H+ + Glycerophosphoethanolamine + tetradecenoate | cytosol_0 | 3.1.1.5 | kb|g.30872.CDS.6151 | -
rxn08842_c0: Lysophospholipase L2 (2-acylglycerophosphoethanolamine, n-C16:1) | H2O + 2-Acyl-sn-glycero-3-phosphoethanolamine hexadec-9-enoyl <=> H+ + Glycerophosphoethanolamine + hexadecenoate | cytosol_0 | 3.1.1.5 | kb|g.30872.CDS.6151 | -
rxn08814_c0: Lysophospholipase L1 (2-acylglycerophosphoglycerol, n-C16:1) (periplasm) | H2O + 1-Acyl-sn-glycero-3-phosphoglycerol hexadec-9-enoyl <=> H+ + Glycerophosphoglycerol + hexadecenoate | cytosol_0 | 3.1.1.5 | kb|g.30872.CDS.6151 | -
rxn08669_c0: Glycerophosphodiester phosphodiesterase (Glycerophosphoglycerol) | H2O + Glycerophosphoglycerol => H+ + Glycerol-3-phosphate + Glycerol | cytosol_0 | 3.1.4.46 | kb|g.30872.CDS.6583 | -
rxn08845_c0: Lysophospholipase L2 (2-acylglycerophosphoglycerol, n-C12:0) | H2O + 2-Acyl-sn-glycero-3-phosphoglycerol dodecanoyl <=> H+ + ddca + Glycerophosphoglycerol | cytosol_0 | 3.1.1.5 | kb|g.30872.CDS.6151 | -
rxn08810_c0: Lysophospholipase L1 (2-acylglycerophosphoglycerol, n-C12:0) (periplasm) | H2O + 1-Acyl-sn-glycero-3-phosphoglycerol dodecanoyl <=> H+ + ddca + Glycerophosphoglycerol | cytosol_0 | 3.1.1.5 | kb|g.30872.CDS.6151 | -
rxn08815_c0: Lysophospholipase L1 (2-acylglycerophosphoglycerol, n-C18:0) (periplasm) | H2O + 1-Acyl-sn-glycero-3-phosphoglycerol octadecanoyl <=> H+ + ocdca + Glycerophosphoglycerol | cytosol_0 | 3.1.1.5 | kb|g.30872.CDS.6151 | -
rxn08850_c0: Lysophospholipase L2 (2-acylglycerophosphoglycerol, n-C18:0) | H2O + 2-Acyl-sn-glycero-3-phosphoglycerol octadecanoyl <=> H+ + ocdca + Glycerophosphoglycerol | cytosol_0 | 3.1.1.5 | kb|g.30872.CDS.6151 | -
rxn08812_c0: Lysophospholipase L1 (2-acylglycerophosphoglycerol, n-C14:1) (periplasm) | H2O + 1-Acyl-sn-glycero-3-phosphoglycerol tetradec-7-enoyl <=> H+ + Glycerophosphoglycerol + tetradecenoate | cytosol_0 | 3.1.1.5 | kb|g.30872.CDS.6151 | -
rxn08846_c0: Lysophospholipase L2 (2-acylglycerophosphoglycerol, n-C14:0) | H2O + 2-Acyl-sn-glycero-3-phosphoglycerol tetradecanoyl <=> H+ + Glycerophosphoglycerol + Myristic acid | cytosol_0 | 3.1.1.5 | kb|g.30872.CDS.6151 | -
rxn08851_c0: Lysophospholipase L2 (2-acylglycerophosphoglycerol, n-C18:1) | H2O + 2-Acyl-sn-glycero-3-phosphoglycerol octadec-11-enoyl <=> H+ + Glycerophosphoglycerol + octadecenoate | cytosol_0 | 3.1.1.5 | kb|g.30872.CDS.6151 | -
rxn08811_c0: Lysophospholipase L1 (2-acylglycerophosphoglycerol, n-C14:0) (periplasm) | H2O + 1-Acyl-sn-glycero-3-phosphoglycerol tetradecanoyl <=> H+ + Glycerophosphoglycerol + Myristic acid | cytosol_0 | 3.1.1.5 | kb|g.30872.CDS.6151 | -
rxn08816_c0: Lysophospholipase L1 (2-acylglycerophosphoglycerol, n-C18:1) (periplasm) | H2O + 1-Acyl-sn-glycero-3-phosphoglycerol octadec-11-enoyl <=> H+ + Glycerophosphoglycerol + octadecenoate | cytosol_0 | 3.1.1.5 | kb|g.30872.CDS.6151 | -
rxn08849_c0: Lysophospholipase L2 (2-acylglycerophosphoglycerol, n-C16:1) | H2O + 2-Acyl-sn-glycero-3-phosphoglycerol hexadec-9-enoyl <=> H+ + Glycerophosphoglycerol + hexadecenoate | cytosol_0 | 3.1.1.5 | kb|g.30872.CDS.6151 | -
rxn09450_c0: fatty-acid--CoA ligase (hexadecenoate), peroxisomal | ATP + CoA + hexadecenoate => PPi + AMP + Hexadecenoyl-CoA | cytosol_0 | - | kb|g.30872.CDS.7932 or kb|g.30872.CDS.5071 or kb|g.30872.CDS.1822 or kb|g.30872.CDS.5165 or kb|g.30872.CDS.7999 or kb|g.30872.CDS.9628 or kb|g.30872.CDS.2205 or kb|g.30872.CDS.1109 or kb|g.30872.CDS.247 or kb|g.30872.CDS.56 or kb|g.30872.CDS.3140 or kb|g.30872.CDS.746 or kb|g.30872.CDS.9562 or kb|g.30872.CDS.4265 or kb|g.30872.CDS.3883 | -
rxn09448_c0: fatty-acid--CoA ligase (octadecenoate) | ATP + CoA + octadecenoate => PPi + AMP + Octadecenoyl-CoA | cytosol_0 | - | kb|g.30872.CDS.1822 or kb|g.30872.CDS.7932 or kb|g.30872.CDS.5071 or kb|g.30872.CDS.1109 or kb|g.30872.CDS.2205 or kb|g.30872.CDS.9628 or kb|g.30872.CDS.7999 or kb|g.30872.CDS.5165 or kb|g.30872.CDS.56 or kb|g.30872.CDS.247 or kb|g.30872.CDS.3883 or kb|g.30872.CDS.3140 or kb|g.30872.CDS.746 or kb|g.30872.CDS.9562 or kb|g.30872.CDS.4265 | -
rxn08085_c0: 1-tetradec-7-enoyl-sn-glycerol 3-phosphate O-acyltransferase (n-C14:1) | H+ + Tetradecenoyl-ACP + 1-tetradec-7-enoyl-sn-glycerol 3-phosphate => ACP + 1,2-ditetradec-7-enoyl-sn-glycerol 3-phosphate | cytosol_0 | 2.3.1.51 | kb|g.30872.CDS.2466 | -
rxn08296_c0: diacylglycerol kinase (n-C14:1) | ATP + 1,2-Diacyl-sn-glycerol ditetradec-7-enoyl <=> ADP + 1,2-ditetradec-7-enoyl-sn-glycerol 3-phosphate | cytosol_0 | 2.7.1.107 | kb|g.30872.CDS.3394 | -
rxn08308_c0: CDP-diacylglycerol synthetase (n-C14:1) | CTP + 1,2-ditetradec-7-enoyl-sn-glycerol 3-phosphate <=> PPi + H+ + CDP-1,2-ditetradec-7-enoylglycerol | cytosol_0 | 2.7.7.41 | kb|g.30872.CDS.8775 | -
rxn08088_c0: 1-octadecanoyl-sn-glycerol 3-phosphate O-acyltransferase (n-C18:0) | 2 H+ + Octadecanoyl-ACP + 1-octadecanoyl-sn-glycerol 3-phosphate => ACP + 1,2-dioctadecanoyl-sn-glycerol 3-phosphate | cytosol_0 | 2.3.1.51 | kb|g.30872.CDS.2466 | -
rxn08083_c0: 1-tetradecanoyl-sn-glycerol 3-phosphate O-acyltransferase (n-C12:0) | H+ + Dodecanoyl-ACP + 1-dodecanoyl-sn-glycerol 3-phosphate => ACP + 1,2-didodecanoyl-sn-glycerol 3-phosphate | cytosol_0 | 2.3.1.51 | kb|g.30872.CDS.2466 | -
rxn08306_c0: CDP-diacylglycerol synthetase (n-C12:0) | CTP + 1,2-didodecanoyl-sn-glycerol 3-phosphate <=> PPi + H+ + CDP-1,2-didodecanoylglycerol | cytosol_0 | 2.7.7.41 | kb|g.30872.CDS.8775 | -
rxn08294_c0: diacylglycerol kinase (n-C12:0) | ATP + 1,2-Diacyl-sn-glycerol didodecanoyl <=> ADP + 1,2-didodecanoyl-sn-glycerol 3-phosphate | cytosol_0 | 2.7.1.107 | kb|g.30872.CDS.3394 | -
rxn05410_c0: 4-methyl-3-oxo-pentanoyl-ACP:NADP+ oxidoreductase | NADPH + H+ + 4-methyl-3-oxo-pentanoyl-ACP <=> NADP + 4-methyl-3-hydroxy-pentanoyl-ACP | cytosol_0 | 1.1.1.0 | kb|g.30872.CDS.7616 or kb|g.30872.CDS.8694 or kb|g.30872.CDS.1279 or kb|g.30872.CDS.804 or kb|g.30872.CDS.3153 or kb|g.30872.CDS.2278 or kb|g.30872.CDS.1056 | -
rxn05360_c0: 4-methyl-3-oxo-hexanoyl-ACP:NADP+ oxidoreductase | NADPH + H+ + 4-methyl-3-oxo-hexanoyl-ACP <=> NADP + 4-methyl-3-hydroxy-hexanoyl-ACP | cytosol_0 | 1.1.1.0 | kb|g.30872.CDS.1056 or kb|g.30872.CDS.2278 or kb|g.30872.CDS.3153 or kb|g.30872.CDS.804 or kb|g.30872.CDS.1279 or kb|g.30872.CDS.8694 or kb|g.30872.CDS.7616 | -
rxn05361_c0: 4-methyl-3-hydroxy-hexanoyl-ACP hydro-lyase | 4-methyl-3-hydroxy-hexanoyl-ACP => 4-methyl-trans-hex-2-enoyl-ACP + H2O | cytosol_0 | 4.2.1.0 | unknown gene | -
rxn05433_c0: 4-methyl-trans-hex-2-enoyl-ACP:NAD+ oxidoreductase (A-specific) | NADH + H+ + 4-methyl-trans-hex-2-enoyl-ACP => NAD + 4-methyl-hexanoyl-ACP | cytosol_0 | 1.3.1.0 | kb|g.30872.CDS.5063 | -
rxn05363_c0: 4-methyl-hexanoyl-ACP:malonyl-[acyl-carrier-protein] C-acyltransferase (decarboxylating) | Malonyl-acyl-carrierprotein- + 4-methyl-hexanoyl-ACP => CO2 + ACP + 6-methyl-3-oxo-octanoyl-ACP | cytosol_0 | 2.3.1.0 | (kb|g.30872.CDS.474 or kb|g.30872.CDS.8736 or kb|g.30872.CDS.6022 or kb|g.30872.CDS.7434 or kb|g.30872.CDS.16) and (kb|g.30872.CDS.2684) | -
rxn05364_c0: 6-methyl-3-oxo-octanoyl-ACP:NADP+ oxidoreductase | NADPH + H+ + 6-methyl-3-oxo-octanoyl-ACP <=> NADP + 6-methyl-3-hydroxy-octanoyl-ACP | cytosol_0 | 1.1.1.0 | kb|g.30872.CDS.1279 or kb|g.30872.CDS.8694 or kb|g.30872.CDS.7616 or kb|g.30872.CDS.2278 or kb|g.30872.CDS.1056 or kb|g.30872.CDS.804 or kb|g.30872.CDS.3153 | -
rxn05365_c0: 6-methyl-3-hydroxy-octanoyl-ACP hydro-lyase | 6-methyl-3-hydroxy-octanoyl-ACP => 6-methyl-trans-oct-2-enoyl-ACP + H2O | cytosol_0 | 4.2.1.0 | unknown gene | -
rxn05434_c0: 6-methyl-trans-oct-2-enoyl-ACP:NAD+ oxidoreductase (A-specific) | NADH + H+ + 6-methyl-trans-oct-2-enoyl-ACP => NAD + 6-methyl-octanoyl-ACP | cytosol_0 | 1.3.1.0 | kb|g.30872.CDS.5063 | -
rxn05367_c0: 6-methyl-octanoyl-ACP:malonyl-[acyl-carrier-protein] C-acyltransferase (decarboxylating) | Malonyl-acyl-carrierprotein- + 6-methyl-octanoyl-ACP => CO2 + ACP + 8-methyl-3-oxo-decanoyl-ACP | cytosol_0 | 2.3.1.0 | (kb|g.30872.CDS.2684) and (kb|g.30872.CDS.16 or kb|g.30872.CDS.7434 or kb|g.30872.CDS.8736 or kb|g.30872.CDS.474 or kb|g.30872.CDS.6022) | -
rxn05368_c0: 8-methyl-3-oxo-decanoyl-ACP:NADP+ oxidoreductase | NADPH + H+ + 8-methyl-3-oxo-decanoyl-ACP <=> NADP + 8-methyl-3-hydroxy-decanoyl-ACP | cytosol_0 | 1.1.1.0 | kb|g.30872.CDS.1056 or kb|g.30872.CDS.2278 or kb|g.30872.CDS.3153 or kb|g.30872.CDS.804 or kb|g.30872.CDS.1279 or kb|g.30872.CDS.8694 or kb|g.30872.CDS.7616 | -
rxn05369_c0: 8-methyl-3-hydroxy-decanoyl-ACP hydro-lyase | 8-methyl-3-hydroxy-decanoyl-ACP => H2O + 8-methyl-trans-dec-2-enoyl-ACP | cytosol_0 | 4.2.1.0 | unknown gene | -
rxn05435_c0: 8-methyl-trans-dec-2-enoyl-ACP:NAD+ oxidoreductase (A-specific) | NADH + H+ + 8-methyl-trans-dec-2-enoyl-ACP => NAD + 8-methyl-decanoyl-ACP | cytosol_0 | 1.3.1.0 | kb|g.30872.CDS.5063 | -
rxn05371_c0: 8-methyl-decanoyl-ACP:malonyl-[acyl-carrier-protein] C-acyltransferase (decarboxylating) | Malonyl-acyl-carrierprotein- + 8-methyl-decanoyl-ACP => CO2 + ACP + 10-methyl-3-oxo-dodecanoyl-ACP | cytosol_0 | 2.3.1.0 | (kb|g.30872.CDS.6022 or kb|g.30872.CDS.8736 or kb|g.30872.CDS.474 or kb|g.30872.CDS.7434 or kb|g.30872.CDS.16) and (kb|g.30872.CDS.2684) | -
rxn05372_c0: 10-methyl-3-oxo-dodecanoyl-ACP:NADP+ oxidoreductase | NADPH + H+ + 10-methyl-3-oxo-dodecanoyl-ACP <=> NADP + 10-methyl-3-hydroxy-dodecanoyl-ACP | cytosol_0 | 1.1.1.0 | kb|g.30872.CDS.1056 or kb|g.30872.CDS.2278 or kb|g.30872.CDS.3153 or kb|g.30872.CDS.804 or kb|g.30872.CDS.1279 or kb|g.30872.CDS.8694 or kb|g.30872.CDS.7616 | -
rxn05373_c0: 10-methyl-3-hydroxy-dodecanoyl-ACP hydro-lyase | 10-methyl-3-hydroxy-dodecanoyl-ACP => H2O + 10-methyl-trans-dodec-2-enoyl-ACP | cytosol_0 | 4.2.1.0 | unknown gene | -
rxn05436_c0: 10-methyl-trans-dodec-2-enoyl-ACP:NAD+ oxidoreductase (A-specific) | NADH + H+ + 10-methyl-trans-dodec-2-enoyl-ACP => NAD + 10-methyl-dodecanoyl-ACP | cytosol_0 | 1.3.1.0 | kb|g.30872.CDS.5063 | -
rxn05375_c0: 10-methyl-dodecanoyl-ACP:malonyl-[acyl-carrier-protein] C-acyltransferase (decarboxylating) | Malonyl-acyl-carrierprotein- + 10-methyl-dodecanoyl-ACP => CO2 + ACP + 12-methyl-3-oxo-tetra-decanoyl-ACP | cytosol_0 | 2.3.1.0 | (kb|g.30872.CDS.2684) and (kb|g.30872.CDS.16 or kb|g.30872.CDS.7434 or kb|g.30872.CDS.6022 or kb|g.30872.CDS.8736 or kb|g.30872.CDS.474) | -
rxn05376_c0: 12-methyl-3-oxo-tetra-decanoyl-ACP:NADP+ oxidoreductase | NADPH + H+ + 12-methyl-3-oxo-tetra-decanoyl-ACP <=> NADP + 12-methyl-3-hydroxy-tetra-decanoyl-ACP | cytosol_0 | 1.1.1.0 | kb|g.30872.CDS.804 or kb|g.30872.CDS.3153 or kb|g.30872.CDS.2278 or kb|g.30872.CDS.1056 or kb|g.30872.CDS.7616 or kb|g.30872.CDS.8694 or kb|g.30872.CDS.1279 | -
rxn05377_c0: 12-methyl-3-hydroxy-tetra-decanoyl-ACP hydro-lyase | 12-methyl-3-hydroxy-tetra-decanoyl-ACP => 12-methyl-trans-tetra-dec-2-enoyl-ACP + H2O | cytosol_0 | 4.2.1.0 | unknown gene | -
rxn05437_c0: 12-methyl-trans-tetra-dec-2-enoyl-ACP:NAD+ oxidoreductase (A-specific) | NADH + H+ + 12-methyl-trans-tetra-dec-2-enoyl-ACP => NAD + 12-methyl-tetra-decanoyl-ACP | cytosol_0 | 1.3.1.0 | kb|g.30872.CDS.5063 | -
rxn05379_c0: 12-methyl-tetra-decanoyl-ACP:malonyl-[acyl-carrier-protein] C-acyltransferase (decarboxylating) | Malonyl-acyl-carrierprotein- + 12-methyl-tetra-decanoyl-ACP => CO2 + ACP + 14-methyl-3-oxo-hexa-decanoyl-ACP | cytosol_0 | 2.3.1.0 | (kb|g.30872.CDS.2684) and (kb|g.30872.CDS.7434 or kb|g.30872.CDS.8736 or kb|g.30872.CDS.6022 or kb|g.30872.CDS.474 or kb|g.30872.CDS.16) | -
rxn05380_c0: 14-methyl-3-oxo-hexa-decanoyl-ACP:NADP+ oxidoreductase | NADPH + H+ + 14-methyl-3-oxo-hexa-decanoyl-ACP <=> NADP + 14-methyl-3-hydroxy-hexa-decanoyl-ACP | cytosol_0 | 1.1.1.0 | kb|g.30872.CDS.8694 or kb|g.30872.CDS.1279 or kb|g.30872.CDS.7616 or kb|g.30872.CDS.1056 or kb|g.30872.CDS.2278 or kb|g.30872.CDS.3153 or kb|g.30872.CDS.804 | -
rxn05381_c0: 14-methyl-3-hydroxy-hexa-decanoyl-ACP hydro-lyase | 14-methyl-3-hydroxy-hexa-decanoyl-ACP => H2O + 14-methyl-trans-hexa-dec-2-enoyl-ACP | cytosol_0 | 4.2.1.0 | unknown gene | -
rxn05438_c0: 14-methyl-trans-hexa-dec-2-enoyl-ACP:NAD+ oxidoreductase (A-specific) | NADH + H+ + 14-methyl-trans-hexa-dec-2-enoyl-ACP => NAD + 14-methyl-hexa-decanoyl-ACP | cytosol_0 | 1.3.1.0 | kb|g.30872.CDS.5063 | -
rxn10311_c0: anteisoheptadecanoyl-lipoteichoic acid synthesis (n=24), linked, N-acetylglucosamine substituted | 24 UDP-N-acetylglucosamine + Anteisoheptadecanoyllipoteichoic acid (n=24), linked, unsubstituted <=> 24 UDP + Anteisoheptadecanoyllipoteichoic acid (n=24), linked, N-acetyl-D-glucosamine | cytosol_0 | 2.7.8.- | kb|g.30872.CDS.924 or kb|g.30872.CDS.6075 | -
rxn00973_c0: citrate hydroxymutase | Citrate <=> Isocitrate | cytosol_0 | 4.2.1.3 | kb|g.30872.CDS.467 | -
rxn05063_c0: carbamate hydro-lyase | H2O + Cyanate => Carbamate | cytosol_0 | 4.2.1.104 | kb|g.30872.CDS.9537 or kb|g.30872.CDS.9831 | -
rxn13783_c0: DNA replication | => DNA replication | cytosol_0 | - | (kb|g.30872.CDS.3047 or kb|g.30872.CDS.7719) and (kb|g.30872.CDS.3217 or kb|g.30872.CDS.5457) and (kb|g.30872.CDS.9727) and (kb|g.30872.CDS.9248 or kb|g.30872.CDS.6224) and (kb|g.30872.CDS.3247) and (kb|g.30872.CDS.7596) and (kb|g.30872.CDS.4457 or kb|g.30872.CDS.4831 or kb|g.30872.CDS.2993 or kb|g.30872.CDS.9604 or kb|g.30872.CDS.2849) and (kb|g.30872.CDS.7889) and (kb|g.30872.CDS.8877) and (kb|g.30872.CDS.3411) and (kb|g.30872.CDS.226) and (kb|g.30872.CDS.8825) and (kb|g.30872.CDS.662) and (kb|g.30872.CDS.7998) and (kb|g.30872.CDS.3025) and (kb|g.30872.CDS.2734) | -
rxn03046_c0: ATP:guanidinoethyyl-methyl-phosphate phosphotransferase | ATP + Guanidinoethyl methyl phosphate <=> ADP + H+ + N'-Phosphoguanidinoethyl methyl phosphate | cytosol_0 | 2.7.3.7 | kb|g.30872.CDS.8978 | -
rxn02898_c0: O-Succinylbenzoyl-CoA 1,4-dihydroxy-2-naphthoate-lyase | Succinylbenzoyl-CoA => CoA + 1-4-Dihydroxy-2-naphthoate | cytosol_0 | 4.1.3.36 | kb|g.30872.CDS.3629 | -
rxn06488_c0: Deoxylimonate A-ring-lactonohydrolase | H2O + Deoxylimonate <=> H+ + Deoxylimononic acid D-ring-lactone | cytosol_0 | 3.1.1.46 | kb|g.30872.CDS.6151 | -
rxn10126_c0: succinate dehyrdogenase | FADH2 + Ubiquinone-8 => FAD + H+ + Ubiquinol-8 | cytosol_0 | - | (kb|g.30872.CDS.6266) and (kb|g.30872.CDS.1976) | -
rxn00816_c0: Lactose galactohydrolase | H2O + LACT <=> D-Glucose + Galactose | cytosol_0 | 3.2.1.108, 3.2.1.23 | ((kb|g.30872.CDS.4822 or kb|g.30872.CDS.8004)) or ((kb|g.30872.CDS.4822 or kb|g.30872.CDS.8004)) | -
rxn00223_c0: D glucose aldose ketose isomerase | D-Glucose <=> D-Fructose | cytosol_0 | 5.3.1.5 | kb|g.30872.CDS.4773 | -
rxn00547_c0: ATP:D-fructose 6-phosphotransferase | ATP + D-Fructose <=> ADP + H+ + D-fructose-6-phosphate | cytosol_0 | 2.7.1.1, 2.7.1.4 | kb|g.30872.CDS.3641 or kb|g.30872.CDS.6563 | -
rxn04043_c0: ADP:D-fructose-6-phosphate 1-phosphotransferase | ADP + D-fructose-6-phosphate <=> AMP + 2 H+ + D-fructose-1,6-bisphosphate | cytosol_0 | 2.7.1.146 | kb|g.30872.CDS.1474 | -
rxn00559_c0: D mannose 6 phosphate aldose ketose isomerase | D-mannose-6-phosphate <=> D-fructose-6-phosphate | cytosol_0 | 5.3.1.8 | kb|g.30872.CDS.4407 or kb|g.30872.CDS.8956 | -
rxn00558_c0: D glucose 6 phosphate aldose ketose isomerase | D-glucose-6-phosphate <=> D-fructose-6-phosphate | cytosol_0 | 5.3.1.9 | kb|g.30872.CDS.4773 | -
rxn00550_c0: beta D fructose 2 6 bisphosphate 2 phosphohydrolase | H2O + D-Fructose 2,6-bisphosphate <=> Phosphate + 2 H+ + D-fructose-6-phosphate | cytosol_0 | 3.1.3.46 | kb|g.30872.CDS.5990 | -
rxn12188_c0: rxn12188 | H2O + D-fructose-1-phosphate <=> Phosphate + D-Fructose | cytosol_0 | 3.1.3.-, 3.1.3.68 | kb|g.30872.CDS.1729 | -
rxn09978_c0: beta-glucosidase (methyl-alpha-D-glucoside) | H2O + alpha-Methyl-D-glucoside <=> D-Glucose + Methanol | cytosol_0 | 3.2.1.21 | kb|g.30872.CDS.3791 | -
rxn09979_c0: beta-glucosidase | H2O + beta-Methylglucoside <=> D-Glucose + Methanol | cytosol_0 | 3.2.1.21 | kb|g.30872.CDS.3791 | -
rxn08129_c0: Amylomaltase (maltohexaose) | Maltose + Maltohexaose <=> D-Glucose + Maltoheptaose | cytosol_0 | 2.4.1.25 | kb|g.30872.CDS.4699 or kb|g.30872.CDS.8764 or kb|g.30872.CDS.8033 | -
rxn00427_c0: methanol hydrogen peroxide oxidoreductase | H2O2 + Methanol <=> 2 H2O + Formaldehyde | cytosol_0 | 1.11.1.21, 1.11.1.6, 1.11.1.7 | kb|g.30872.CDS.5415 or kb|g.30872.CDS.7214 or kb|g.30872.CDS.7649 | -
rxn03618_c0: formaldehyde:NAD+ oxidoreductase (mycothiol-formylating) | NAD + Formaldehyde + Mycothiol <=> NADH + H+ + S-Formylmycothiol | cytosol_0 | 1.2.1.-, 1.2.1.66 | kb|g.30872.CDS.25 | -
rxn00905_c0: 2 dehydropantoate formaldehyde lyase 3 methyl 2 oxobutanoate forming | 2-Dehydropantoate <=> Formaldehyde + 3-Methyl-2-oxobutanoate | cytosol_0 | 2.1.2.11, 4.1.2.12 | kb|g.30872.CDS.5157 | -
rxn03462_c0: Gal beta1 3GalNAc beta1 4Gal beta1 4Glc beta1 1Cer galactohydrolase | H2O + GA1 <=> Galactose + GA2 | cytosol_0 | 3.2.1.23 | kb|g.30872.CDS.4822 or kb|g.30872.CDS.8004 | -
rxn06752_c0: rxn06752 | H2O + GM2 <=> Neu5Ac + GA2 | cytosol_0 | 3.2.1.18 | kb|g.30872.CDS.3791 | -
rxn06394_c0: rxn06394 | Neu5Ac + LacCer <=> H2O + GM3 | cytosol_0 | 3.2.1.18 | kb|g.30872.CDS.3791 | -
rxn03467_c0: rxn03467 | H2O + GT1b <=> Neu5Ac + GD1b | cytosol_0 | 3.2.1.18 | kb|g.30872.CDS.3791 | -
rxn06760_c0: rxn06760 | Neu5Ac + GM1 <=> H2O + GD1a | cytosol_0 | 3.2.1.18 | kb|g.30872.CDS.3791 | -
rxn03465_c0: Acylneuraminyl hydrolase | Neu5Ac + GT1b <=> H2O + GQ1 | cytosol_0 | 3.2.1.18 | kb|g.30872.CDS.3791 | -
rxn05814_c0: ATP:nucleoside-phosphate phosphotransferase | ATP + Nucleoside phosphate <=> ADP + NDP | cytosol_0 | 2.7.4.4 | kb|g.30872.CDS.5900 | -
rxn00671_c0: 2-Methyl-3-oxopropanoate:NAD+ oxidoreductase (CoA-propanoylating) | NAD + CoA + 3-Oxo-2-methylpropanoate <=> NADH + CO2 + Propionyl-CoA | cytosol_0 | 1.2.1.27 | kb|g.30872.CDS.1379 | -
rxn02479_c0: 2,6-dioxo-6-phenylhexanoate:NADP+ delta2-oxidoreductase | NADP + 2,6-Dioxo-6-phenylhexanoate <=> NADPH + H+ + 2,6-Dioxo-6-phenylhexa-3-enoate | cytosol_0 | 1.3.1.40 | kb|g.30872.CDS.8525 | -
rxn11940_c0: rxn11940 | H2O + NAD + Mg-Protoporphyrin IX 13-monomethyl ester <=> NADH + H+ + 13(1)-Hydroxy-Mg-protoporphyrin IX 13-monomethyl ester | cytosol_0 | - | kb|g.30872.CDS.9579 | -
rxn11941_c0: rxn11941 | NAD + 13(1)-Hydroxy-Mg-protoporphyrin IX 13-monomethyl ester <=> NADH + H+ + 13(1)-Oxo-Mg-protoporphyrin IX 13-monomethyl ester | cytosol_0 | - | kb|g.30872.CDS.9579 | -
rxn11942_c0: rxn11942 | NAD + 13(1)-Oxo-Mg-protoporphyrin IX 13-monomethyl ester <=> NADH + 2 H+ + Divinylprotochlorophyllide | cytosol_0 | - | kb|g.30872.CDS.9579 | -
rxn05733_c0: O3 acetyl L serine thiosulfate 2 amino 2 carboxyethyltransferase reducing L cysteine forming | H2S2O3 + O-Acetyl-L-serine + trdrd => Acetate + H+ + Sulfite + L-Cysteine + trdox | cytosol_0 | 2.5.1.47, 2.5.1.49 | kb|g.30872.CDS.5667 or kb|g.30872.CDS.9437 or kb|g.30872.CDS.1302 | -
rxn05902_c0: sulphite reductase | 3 H2O + H2S + 3 Oxidizedferredoxin <=> 6 H+ + Sulfite + 3 Reducedferredoxin | cytosol_0 | 1.8.7.1 | kb|g.30872.CDS.81 | -
rxn05938_c0: pyruvate ferredoxin oxidoreductase | CO2 + Acetyl-CoA + H+ + Reducedferredoxin <=> CoA + Pyruvate + Oxidizedferredoxin | cytosol_0 | 1.2.7.1 | kb|g.30872.CDS.955 | -
rxn08291_c0: D-Amino acid dehydrogenase | H2O + FAD + H+ + D-Alanine <=> NH3 + Pyruvate + FADH2 | cytosol_0 | 1.4.99.1 | kb|g.30872.CDS.5544 | -
rxn02185_c0: 2-Acetolactate pyruvate-lyase (carboxylating) | TPP + ALCTT <=> Pyruvate + 2-Hydroxyethyl-ThPP | cytosol_0 | 2.2.1.6 | (kb|g.30872.CDS.950) and (kb|g.30872.CDS.8664) | -
rxn01151_c0: 3 deoxy D manno octulosonate D arabinose lyase pyruvate forming | D-Arabinose + Pyruvate => KDO | cytosol_0 | 4.1.2.23 | unknown gene | -
rxn03194_c0: (S)-2-Aceto-2-hydroxybutanoate pyruvate-lyase (carboxylating) | 2-Oxobutyrate + 2-Hydroxyethyl-ThPP <=> TPP + 2-Aceto-2-hydroxybutanoate | cytosol_0 | 2.2.1.6 | (kb|g.30872.CDS.8664) and (kb|g.30872.CDS.950) | -
rxn03015_c0: thiomorpholine-3-carboxylate:NADP+ 5,6-oxidoreductase | NADP + Thiomorpholine 3-carboxylate <=> NADPH + H+ + 3,4-Dehydrothiomorpholine-3-carboxylate | cytosol_0 | 1.5.1.25 | kb|g.30872.CDS.604 | -
rxn03014_c0: thiomorpholine-3-carboxylate:NAD+ 5,6-oxidoreductase | NAD + Thiomorpholine 3-carboxylate <=> NADH + H+ + 3,4-Dehydrothiomorpholine-3-carboxylate | cytosol_0 | 1.5.1.25 | kb|g.30872.CDS.604 | -
rxn05293_c0: 2C methyl D erythritol 2 4 cyclodiphosphate dehydratase | NADH + H+ + 2-C-methyl-D-erythritol2-4-cyclodiphosphate => H2O + NAD + 1-Hydroxy-2-methyl-2-butenyl 4-diphosphate | cytosol_0 | - | kb|g.30872.CDS.249 | -
rxn02687_c0: rxn02687 | NAD + (R)-Mandelate <=> NADH + H+ + Benzoylformate | cytosol_0 | 1.1.1.379, 1.2.1.- | kb|g.30872.CDS.25 | -
rxn08521_c0: reduced riboflavin NAD oxidoreductase | NADH + 2 H+ + Riboflavin <=> NAD + Reduced riboflavin | cytosol_0 | 1.5.1.30, 1.5.1.41 | kb|g.30872.CDS.1361 or kb|g.30872.CDS.2939 | -